Cardiolipin Biosynthesis CL(10:0/14:0/14:0/22:0) (SMP0177433, PW179125)

Organism: Homo sapiens
Category: Metabolic

Summary:
Cardiolipin (CL) is an important component of the inner mitochondrial membrane where it constitutes about 20% of the total lipid composition. It is essential for the optimal function of numerous enzymes that are involved in mitochondrial energy metabolism (Wikipedia). Cardiolipin biosynthesis occurs mainly in the mitochondria, but there also exists an alternative synthesis route for CDP-diacylglycerol that takes place in the endoplasmic reticulum. This second route may supplement this pathway. All membrane-localized enzymes are coloured dark green in the image. First, dihydroxyacetone phosphate (or glycerone phosphate) from glycolysis is used by the cytosolic enzyme glycerol-3-phosphate dehydrogenase [NAD(+)] to synthesize sn-glycerol 3-phosphate. Second, the mitochondrial outer membrane enzyme glycerol-3-phosphate acyltransferase esterifies an acyl-group to the sn-1 position of sn-glycerol 3-phosphate to form 1-acyl-sn-glycerol 3-phosphate (lysophosphatidic acid or LPA). Third, the enzyme 1-acyl-sn-glycerol-3-phosphate acyltransferase converts LPA into phosphatidic acid (PA or 1,2-diacyl-sn-glycerol 3-phosphate) by esterifying an acyl-group to the sn-2 position of the glycerol backbone. PA is then transferred to the inner mitochondrial membrane to continue cardiolipin synthesis. Fourth, magnesium-dependent phosphatidate cytidylyltransferase catalyzes the conversion of PA into CDP-diacylglycerol. Fifth, CDP-diacylglycerol--glycerol-3-phosphate 3-phosphatidyltransferase synthesizes phosphatidylglycerophosphate (PGP). Sixth, phosphatidylglycerophosphatase and protein-tyrosine phosphatase dephosphorylates PGP to form phosphatidylglycerol (PG). Last, cardiolipin synthase catalyzes the synthesis of cardiolipin by transferring a phosphatidyl group from a second CDP-diacylglycerol to PG. It requires a divalent metal cation cofactor.

Reactions among these elements:
1. Dihydroxyacetone phosphate + NADH => Glycerol 3-phosphate + NAD; enzyme: Glycerol-3-phosphate dehydrogenase [NAD(+)], cytoplasmic (GPD1)
2. Decanoyl-CoA + Glycerol 3-phosphate => Coenzyme A + LysoPA(10:0/0:0); enzyme: Glycerol-3-phosphate acyltransferase (GPAM), glycerol-3-phosphate acyltransferase
3. LysoPA(10:0/0:0) + Tetradecanoyl-CoA  => Coenzyme A + PA(10:0/14:0); enzyme: 1-Acyl-sn-glycerol-3-phosphate acyltransferase epsilon

Proteins:
Glycerol-3-phosphate dehydrogenase [NAD(+)], cytoplasmic (GPD1, P21695); 1-Acyl-sn-glycerol-3-phosphate acyltransferase epsilon (AGPAT5, Q9NUQ2); Phosphatidate cytidylyltransferase 2 (CDS2, O95674); CDP-diacylglycerol--glycerol-3-phosphate 3-phosphatidyltransferase, mitochondrial (PGS1, Q32NB8); Phosphatidylglycerophosphatase and protein-tyrosine phosphatase 1 (PTPMT1, Q8WUK0); Cardiolipin synthase (CRLS1, Q9UJA2); Glycerol-3-phosphate acyltransferase

Genes in the diagram:
GPAM

Metabolites:
CDP-DG(10:0/14:0); CDP-DG(14:0/22:0); CL(10:0/14:0/14:0/22:0); Coenzyme A; Cytidine monophosphate; Cytidine triphosphate; Decanoyl-CoA; Dihydroxyacetone phosphate; Glycerol 3-phosphate; Hydrogen Ion; LysoPA(10:0/0:0); NAD; NADH; PA(10:0/14:0); PG(16:0/16:0); PGP(10:0/14:0); Phosphate; Pyrophosphate; Tetradecanoyl-CoA ; Water

References:
PMID 16678169, PMID 21173190, PMID 22409430, PMID 16460752, PMID 24549054, PMID 7772607, PMID 14702039, PMID 17974005